Transport, ABC system in an organism or community that the file does not name
Subsystem of SRR9220408.asm1 (Gibbons-Lab/2021_microbiome_course_data), a genome-scale metabolic model of an organism or community that the file does not name. It holds 5 reactions and 9 genes.
The model file names no subsystems; reactions are grouped by the subsystem or pathway that their identifiers have in BiGG, VMH, KEGG or MetaCyc, so a group may be only a fragment of its pathway.

1. GABA transport via ABC system  periplasm (4ABUTabcpp)
   4-Aminobutanoate [periplasm] + ATP [cytosol] + H2O [cytosol] -> 4-Aminobutanoate [cytosol] + ADP [cytosol] + H+ [cytosol] + Phosphate [cytosol]
   Genes: k141_26_84

2. L Alaninylglutamate  LalaLglu  transport via ABC system  periplasm (ALAGLUabcpp)
   L-alanine-L-glutamate [periplasm] + ATP [cytosol] + H2O [cytosol] -> L-alanine-L-glutamate [cytosol] + ADP [cytosol] + H+ [cytosol] + Phosphate [cytosol]
   Genes: (k141_1_40 and k141_65_2 and k141_9_2) or (k141_1_40 and k141_65_2 and k141_65_6 and k141_9_2)

3. Phenylacetaldehyde transport via ABC system  periplasm (PACALtabcpp)
   ATP [cytosol] + H2O [cytosol] + Phenylacetaldehyde [periplasm] -> ADP [cytosol] + H+ [cytosol] + Phenylacetaldehyde [cytosol] + Phosphate [cytosol]
   Genes: k141_21_8

4. Phenyl ethylamine transport via ABC system  periplasm (PEAtabcpp)
   ATP [cytosol] + H2O [cytosol] + Phenethylamine [periplasm] -> ADP [cytosol] + H+ [cytosol] + Phenethylamine [cytosol] + Phosphate [cytosol]
   Genes: k141_21_8

5. Urea transport via ABC system (periplasm) (UREAabcpp)
   ATP [cytosol] + H2O [cytosol] + Urea [periplasm] -> ADP [cytosol] + H+ [cytosol] + Phosphate [cytosol] + Urea [cytosol]
   Genes: k141_61_43 and k141_61_45 and k141_61_46